a_aceti (swaldherr/dfba-microbedesign-leuven2023): Fatty acid biosynthesis
Organism: Acetobacter aceti
31 reactions and 34 genes.
The model file names no subsystems; reactions are grouped by the subsystem or pathway that their identifiers have in BiGG, VMH, KEGG or MetaCyc, so a group may be only a fragment of its pathway.

1. (3R)-3-Hydroxybutanoyl-[acyl-carrier-protein] hydro-lyase (rxn05334_c0), EC 2.3.1.85, 2.3.1.86, 4.2.1.58
   (R)-3-Hydroxyoctanoyl-[acyl-carrier protein] <-> H2O + (2E)-Octenoyl-[acp]  (cytosol)
   Genes: fig|435.5.peg.2760 or A0U92_12155

2. Octanoyl-[acyl-carrier protein]:malonyl-CoA C-acyltransferase(decarboxylating, oxoacyl- and enoyl-reducing) (rxn05325_c0), EC 1.3.1.9, 2.3.1.86
   NADH + H+ + (2E)-Octenoyl-[acp] -> NAD + Octanoyl-ACP  (cytosol)
   Genes: fig|435.5.peg.1256 or A0U92_05480

3. Octanoyl-[acyl-carrier protein]:malonyl-[acyl-carrier-protein] C-acyltransferase (decarboxylating) (rxn05343_c0), EC 2.3.1.179, 2.3.1.180, 2.3.1.41
   Octanoyl-ACP + Malonyl-acyl-carrierprotein- -> CO2 + 3-oxodecanoyl-acp + ACP  (cytosol)
   Genes: fig|435.5.peg.1454 or A0U92_06300

4. (3R)-3-Hydroxydecanoyl-[acyl-carrier-protein]:NADP+ oxidoreductase (rxn05338_c0), EC 1.1.1.100, 2.3.1.85, 2.3.1.86
   NADP + (R)-3-Hydroxydecanoyl-[acyl-carrier protein] <-> NADPH + H+ + 3-oxodecanoyl-acp  (cytosol)
   Genes: fig|435.5.peg.1783 or A0U92_07730 or fig|435.5.peg.3159 or A0U92_13880 or fig|435.5.peg.3589 or A0U92_15805 or fig|435.5.peg.2297 or A0U92_10110 or fig|435.5.peg.3463 or A0U92_15235 or fig|435.5.peg.2504 or A0U92_11005 or fig|435.5.peg.3157 or A0U92_13870 or fig|435.5.peg.1452 or A0U92_06290

5. [Acyl-carrier-protein] acetyltransferase (rxn05458_c0)
   CoA + H+ + hexadecanoyl-acp <-> Palmitoyl-CoA + ACP  (cytosol)
   Genes: fig|435.5.peg.1451 or A0U92_06285

6. Malonyl-CoA:[acyl-carrier-protein] S-malonyltransferase (rxn05465_c0), EC 2.3.1.39, 2.3.1.85, 2.3.1.86
   H+ + Malonyl-CoA + ACP <-> CoA + Malonyl-acyl-carrierprotein-  (cytosol)
   Genes: fig|435.5.peg.1453 or A0U92_06295 or fig|435.5.peg.3765 or A0U92_16550 or fig|435.5.peg.1451 or A0U92_06285

7. butyryl-[acyl-carrier protein]:malonyl-[acyl-carrier-protein] C-acyltransferase (decarboxylating) (rxn05346_c0), EC 2.3.1.179, 2.3.1.180, 2.3.1.41
   Butyryl-ACP + Malonyl-acyl-carrierprotein- -> CO2 + 3-Oxohexanoyl-[acp] + ACP  (cytosol)
   Genes: fig|435.5.peg.1454 or A0U92_06300

8. (3R)-3-Hydroxyhexanoyl-[acyl-carrier-protein]:NADP+ oxidoreductase (rxn05337_c0), EC 1.1.1.100, 2.3.1.85, 2.3.1.86
   NADP + D-3-Hydroxyhexanoyl-[acp] <-> NADPH + 3-Oxohexanoyl-[acp]  (cytosol)
   Genes: fig|435.5.peg.1783 or A0U92_07730 or fig|435.5.peg.3159 or A0U92_13880 or fig|435.5.peg.3589 or A0U92_15805 or fig|435.5.peg.2297 or A0U92_10110 or fig|435.5.peg.3463 or A0U92_15235 or fig|435.5.peg.2504 or A0U92_11005 or fig|435.5.peg.3157 or A0U92_13870 or fig|435.5.peg.1452 or A0U92_06290

9. acetyl-CoA:[acyl-carrier-protein] S-acetyltransferase (rxn05349_c0), EC 2.3.1.179, 2.3.1.180, 2.3.1.38
   Acetyl-CoA + ACP <-> CoA + Acetyl-ACP  (cytosol)
   Genes: fig|435.5.peg.1453 or A0U92_06295 or fig|435.5.peg.3765 or A0U92_16550

10. Acyl-[acyl-carrier-protein]:malonyl-[acyl-carrier-protein] C-acyltransferase (decarboxylating) (rxn05347_c0), EC 2.3.1.179, 2.3.1.180, 2.3.1.41
   Malonyl-acyl-carrierprotein- + Acetyl-ACP -> CO2 + Acetoacetyl-ACP + ACP  (cytosol)
   Genes: fig|435.5.peg.1454 or A0U92_06300

11. (3R)-3-Hydroxybutanoyl-[acyl-carrier protein]:NADP+ oxidoreductase (rxn05339_c0), EC 1.1.1.100, 2.3.1.85, 2.3.1.86
   NADP + (R)-3-Hydroxybutanoyl-[acyl-carrier protein] <-> NADPH + Acetoacetyl-ACP  (cytosol)
   Genes: fig|435.5.peg.1783 or A0U92_07730 or fig|435.5.peg.3159 or A0U92_13880 or fig|435.5.peg.3589 or A0U92_15805 or fig|435.5.peg.2297 or A0U92_10110 or fig|435.5.peg.3463 or A0U92_15235 or fig|435.5.peg.2504 or A0U92_11005 or fig|435.5.peg.3157 or A0U92_13870 or fig|435.5.peg.1452 or A0U92_06290

12. hexanoyl-[acyl-carrier protein]:malonyl-[acyl-carrier-protein] C-acyltransferase (decarboxylating) (rxn05350_c0), EC 2.3.1.179, 2.3.1.180, 2.3.1.41
   H+ + Hexanoyl-ACP + Malonyl-acyl-carrierprotein- -> CO2 + 3-oxooctanoyl-acp + ACP  (cytosol)
   Genes: fig|435.5.peg.1454 or A0U92_06300

13. (3R)-3-Hydroxyoctanoyl-[acyl-carrier-protein]:NADP+ oxidoreductase (rxn05341_c0), EC 1.1.1.100, 2.3.1.85, 2.3.1.86
   NADP + (R)-3-Hydroxyoctanoyl-[acyl-carrier protein] <-> NADPH + H+ + 3-oxooctanoyl-acp  (cytosol)
   Genes: fig|435.5.peg.1783 or A0U92_07730 or fig|435.5.peg.3159 or A0U92_13880 or fig|435.5.peg.3589 or A0U92_15805 or fig|435.5.peg.2297 or A0U92_10110 or fig|435.5.peg.3463 or A0U92_15235 or fig|435.5.peg.2504 or A0U92_11005 or fig|435.5.peg.3157 or A0U92_13870 or fig|435.5.peg.1452 or A0U92_06290

14. FabH (rxn08766_c0), EC 2.3.1.180
   Acetyl-CoA + Malonyl-acyl-carrierprotein- -> CoA + CO2 + Acetoacetyl-ACP  (cytosol)
   Genes: fig|435.5.peg.3202 or A0U92_14075

15. Decanoyl-[acyl-carrier protein]:malonyl-[acyl-carrier-protein] C-acyltransferase (decarboxylating) (rxn05348_c0), EC 2.3.1.179, 2.3.1.180, 2.3.1.41
   Decanoyl-ACP + Malonyl-acyl-carrierprotein- -> CO2 + 3-oxododecanoyl-acp + ACP  (cytosol)
   Genes: fig|435.5.peg.1454 or A0U92_06300

16. (3R)-3-Hydroxydodecanoyl-[acyl-carrier-protein]:NADP+ oxidoreductase (rxn05340_c0), EC 1.1.1.100, 2.3.1.85, 2.3.1.86
   NADP + D-3-Hydroxydodecanoyl-[acp] <-> NADPH + 3-oxododecanoyl-acp  (cytosol)
   Genes: fig|435.5.peg.1783 or A0U92_07730 or fig|435.5.peg.3159 or A0U92_13880 or fig|435.5.peg.3589 or A0U92_15805 or fig|435.5.peg.2297 or A0U92_10110 or fig|435.5.peg.3463 or A0U92_15235 or fig|435.5.peg.2504 or A0U92_11005 or fig|435.5.peg.3157 or A0U92_13870 or fig|435.5.peg.1452 or A0U92_06290

17. dodecanoyl-[acyl-carrier-protein]:malonyl-[acyl-carrier-protein] C-acyltransferase (decarboxylating) (rxn05345_c0), EC 2.3.1.179, 2.3.1.180, 2.3.1.41
   Dodecanoyl-ACP + Malonyl-acyl-carrierprotein- -> CO2 + 3-oxotetradecanoyl-acp + ACP  (cytosol)
   Genes: fig|435.5.peg.1454 or A0U92_06300

18. (3R)-3-Hydroxytetradecanoyl-[acyl-carrier-protein]:NADP+ oxidoreductase (rxn05342_c0), EC 1.1.1.100, 2.3.1.85, 2.3.1.86
   NADP + HMA <-> NADPH + 3-oxotetradecanoyl-acp  (cytosol)
   Genes: fig|435.5.peg.1783 or A0U92_07730 or fig|435.5.peg.3159 or A0U92_13880 or fig|435.5.peg.3589 or A0U92_15805 or fig|435.5.peg.2297 or A0U92_10110 or fig|435.5.peg.3463 or A0U92_15235 or fig|435.5.peg.2504 or A0U92_11005 or fig|435.5.peg.3157 or A0U92_13870 or fig|435.5.peg.1452 or A0U92_06290

19. Tetradecanoyl-[acyl-carrier protein]:malonyl-[acyl-carrier-protein] C-acyltransferase (decarboxylating) (rxn05344_c0), EC 2.3.1.179, 2.3.1.180, 2.3.1.41
   Myristoyl-ACP + Malonyl-acyl-carrierprotein- -> CO2 + 3-oxohexadecanoyl-acp + ACP  (cytosol)
   Genes: fig|435.5.peg.1454 or A0U92_06300

20. (3R)-3-Hydroxypalmitoyl-[acyl-carrier-protein]:NADP+ oxidoreductase (rxn05336_c0), EC 1.1.1.100, 2.3.1.85, 2.3.1.86
   NADP + R-3-hydroxypalmitoyl-acyl-carrierprotein- <-> NADPH + 3-oxohexadecanoyl-acp  (cytosol)
   Genes: fig|435.5.peg.1783 or A0U92_07730 or fig|435.5.peg.3159 or A0U92_13880 or fig|435.5.peg.3589 or A0U92_15805 or fig|435.5.peg.2297 or A0U92_10110 or fig|435.5.peg.3463 or A0U92_15235 or fig|435.5.peg.2504 or A0U92_11005 or fig|435.5.peg.3157 or A0U92_13870 or fig|435.5.peg.1452 or A0U92_06290

21. (3R)-3-Hydroxybutanoyl-[acyl-carrier-protein] hydro-lyase (rxn05329_c0), EC 4.2.1.58
   (R)-3-Hydroxybutanoyl-[acyl-carrier protein] <-> H2O + But-2-enoyl-[acyl-carrier protein]  (cytosol)
   Genes: fig|435.5.peg.2760 or A0U92_12155

22. Butyryl-[acyl-carrier protein]:malonyl-CoA C-acyltransferase(decarboxylating, oxoacyl- and enoyl-reducing) (rxn05322_c0), EC 1.3.1.9, 2.3.1.86
   NADH + 2 H+ + But-2-enoyl-[acyl-carrier protein] -> NAD + Butyryl-ACP  (cytosol)
   Genes: fig|435.5.peg.1256 or A0U92_05480

23. Decanoyl-[acyl-carrier protein]:malonyl-CoA C-acyltransferase(decarboxylating, oxoacyl- and enoyl-reducing) (rxn05327_c0), EC 1.3.1.9, 2.3.1.86
   NADH + 2 H+ + (2E)-Decenoyl-[acp] -> NAD + Decanoyl-ACP  (cytosol)
   Genes: fig|435.5.peg.1256 or A0U92_05480

24. (3R)-3-Hydroxybutanoyl-[acyl-carrier-protein] hydro-lyase (rxn05330_c0), EC 2.3.1.85, 2.3.1.86, 4.2.1.58
   D-3-Hydroxyhexanoyl-[acp] <-> H2O + (2E)-Hexenoyl-[acp]  (cytosol)
   Genes: fig|435.5.peg.2760 or A0U92_12155

25. Hexanoyl-[acyl-carrier protein]:malonyl-CoA C-acyltransferase(decarboxylating, oxoacyl- and enoyl-reducing) (rxn05326_c0), EC 1.3.1.9, 2.3.1.86
   NADH + H+ + (2E)-Hexenoyl-[acp] -> NAD + Hexanoyl-ACP  (cytosol)
   Genes: fig|435.5.peg.1256 or A0U92_05480

26. (3R)-3-Hydroxybutanoyl-[acyl-carrier-protein] hydro-lyase (rxn05331_c0), EC 2.3.1.85, 2.3.1.86, 4.2.1.58
   D-3-Hydroxydodecanoyl-[acp] <-> H2O + (2E)-Dodecenoyl-[acp]  (cytosol)
   Genes: fig|435.5.peg.2760 or A0U92_12155

27. Dodecanoyl-[acyl-carrier protein]:malonyl-CoA C-acyltransferase(decarboxylating, oxoacyl- and enoyl-reducing) (rxn05324_c0), EC 1.3.1.9, 2.3.1.86
   NADH + 2 H+ + (2E)-Dodecenoyl-[acp] -> NAD + Dodecanoyl-ACP  (cytosol)
   Genes: fig|435.5.peg.1256 or A0U92_05480

28. Acetyl-CoA:carbon-dioxide ligase (ADP-forming) (rxn00533_c0), EC 6.4.1.2
   ATP + Acetyl-CoA + H2CO3 -> ADP + Phosphate + H+ + Malonyl-CoA  (cytosol)
   Genes: fig|435.5.peg.351 or A0U92_01520 or fig|435.5.peg.2004 or A0U92_08770

29. Tetradecanoyl-[acyl-carrier protein]:malonyl-CoA C-acyltransferase(decarboxylating, oxoacyl- and enoyl-reducing) (rxn05323_c0), EC 1.3.1.9, 2.3.1.86
   NADH + 2 H+ + (2E)-Tetradecenoyl-[acp] -> NAD + Myristoyl-ACP  (cytosol)
   Genes: fig|435.5.peg.1256 or A0U92_05480

30. (3R)-3-Hydroxypalmitoyl-[acyl-carrier-protein] hydro-lyase (rxn05332_c0), EC 2.3.1.85, 2.3.1.86, 4.2.1.61
   R-3-hydroxypalmitoyl-acyl-carrierprotein- <-> H2O + (2E)-Hexadecenoyl-[acp]  (cytosol)
   Genes: fig|435.5.peg.2760 or A0U92_12155

31. Hexadecanoyl-[acyl-carrier protein]:malonyl-CoA C-acyltransferase(decarboxylating, oxoacyl- and enoyl-reducing) (rxn05328_c0), EC 1.3.1.9, 2.3.1.86
   NADH + H+ + (2E)-Hexadecenoyl-[acp] -> NAD + hexadecanoyl-acp  (cytosol)
   Genes: fig|435.5.peg.1256 or A0U92_05480